AGORA2 Helicobacter pylori NQ4044: O-glycan degradation
Organism: Helicobacter pylori NQ4044
4 reactions and 1 gene.
Reactions are grouped by the subsystem they have in other AGORA2 strains.

reaction | equation | compartment | EC | gene rule | PMID
GD1BS: GD1b synthase | CMP-N-acetyl-beta-neuraminate(2-) + ganglioside GM1 <-> CMP + GD1b + H+ | cytoplasm | - | AYS04_RS05805 | -
GD2S: GD2 synthase | N-Acetyl-D-galactosaminyl-1,4-beta-N-acetylneuraminyl-2,3-alpha-D- galactosyl-1,4-beta-D-glucosylceramide + CMP-N-acetyl-beta-neuraminate(2-) <-> CMP + GD2 + H+ | cytoplasm | - | AYS04_RS05805 | -
GQ1S: GQ1 synthase | CMP-N-acetyl-beta-neuraminate(2-) + GT1a <-> CMP + GQ1 + H+ | cytoplasm | - | AYS04_RS05805 | -
GT1BS: GT1b synthase | CMP-N-acetyl-beta-neuraminate(2-) + N-acetylneuraminosyl-D-galactosyl-N-acetyl-D-galactosaminyl-(N-acetylneuraminosyl)-D-galactosyl-D-glucosylceramide dianion <-> CMP + GT1b + H+ | cytoplasm | - | AYS04_RS05805 | -